AGORA2 Escherichia coli NCCP15658: Transport, periplasmatic (part 5 of 6)
Organism: Escherichia coli NCCP15658
1140 reactions.

- 3-(n-Morpholino)Propanesulfonic Acid [extracellular space] ⇌ 3-(n-Morpholino)Propanesulfonic Acid [periplasm]. 3-(n-Morpholino)Propanesulfonic Acid diffusion extracellular to periplasm, no gene assigned.
- ATP [cytosol] + H2O [cytosol] + 3-(n-Morpholino)Propanesulfonic Acid [periplasm] → ADP [cytosol] + H+ [cytosol] + 3-(n-Morpholino)Propanesulfonic Acid [cytosol] + phosphate [cytosol]. MOPS transport via ABC system, periplasmatic, no gene assigned.
- Menaquinone 7 [cytosol] → Menaquinone 7 [periplasm]. Menaquinone 7 secretion, periplasmatic, no gene assigned.
- Menaquinone 7 [extracellular space] ⇌ Menaquinone 7 [periplasm]. Menaquinone 7 diffusion extracellular to periplasm, no gene assigned.
- Morphine 3-Glucuronide [extracellular space] ⇌ Morphine 3-Glucuronide [periplasm]. Morphine 3-Glucuronide diffusion extracellular to periplasm, no gene assigned.
- H+ [periplasm] + Morphine 3-Glucuronide [periplasm] → H+ [cytosol] + Morphine 3-Glucuronide [cytosol]. Glucuronate transport in via proton symport Morphine 3-Glucuronide, periplasmatic, no gene assigned.
- Morphine 6-Glucuronide [extracellular space] ⇌ Morphine 6-Glucuronide [periplasm]. Morphine 6-Glucuronide diffusion extracellular to periplasm, no gene assigned.
- H+ [periplasm] + Morphine 6-Glucuronide [periplasm] → H+ [cytosol] + Morphine 6-Glucuronide [cytosol]. Glucuronate transport in via proton symport Morphine 6-Glucuronide, periplasmatic, no gene assigned.
- Morphine [cytosol] → Morphine [periplasm]. beta-glucuronidase reaction product export Morphine, periplasmatic, no gene assigned.
- Morphine [extracellular space] ⇌ Morphine [periplasm]. Morphine diffusion extracellular to periplasm, no gene assigned.
- methanesulfonate [extracellular space] ⇌ methanesulfonate [periplasm]. methanesulfonate diffusion extracellular to periplasm, no gene assigned.
- ATP [cytosol] + H2O [cytosol] + methanesulfonate [periplasm] → ADP [cytosol] + H+ [cytosol] + methanesulfonate [cytosol] + phosphate [cytosol]. methanesulfonate transport via ABC system (periplasm), periplasmatic, no gene assigned.
- 5-Methyltetrahydrofolate [cytosol] → 5-Methyltetrahydrofolate [periplasm]. Transport of Thf, Extracellular , periplasmatic, no gene assigned.
- Metronidazole Beta-D-Glucuronide [extracellular space] ⇌ Metronidazole Beta-D-Glucuronide [periplasm]. Metronidazole Beta-D-Glucuronide diffusion extracellular to periplasm, no gene assigned.
- H+ [periplasm] + Metronidazole Beta-D-Glucuronide [periplasm] → H+ [cytosol] + Metronidazole Beta-D-Glucuronide [cytosol]. Glucuronate transport in via proton symport Metronidazole Beta-D-Glucuronide, periplasmatic, no gene assigned.
- Metronidazole [cytosol] → Metronidazole [periplasm]. beta-glucuronidase reaction product export Metronidazole, periplasmatic, no gene assigned.
- Metronidazole [extracellular space] ⇌ Metronidazole [periplasm]. Metronidazole diffusion extracellular to periplasm, no gene assigned.
- Sodium [extracellular space] ⇌ Sodium [periplasm]. Sodium diffusion extracellular to periplasm, no gene assigned.
- H+ [cytosol] + Nicotinate [cytosol] ⇌ H+ [periplasm] + Nicotinate [periplasm]. Nicotinic acid transport by proton symport reversible, periplasmatic, no gene assigned.
- Nicotinate [extracellular space] ⇌ Nicotinate [periplasm]. Nicotinate diffusion extracellular to periplasm, no gene assigned.
- H+ [periplasm] + Sodium [cytosol] ⇌ H+ [cytosol] + Sodium [periplasm]. Sodium Proton Antiporter (H:Na Is 1:1), periplasmatic, no gene assigned.
- H+ [cytosol] + Nicotinamide [cytosol] ⇌ H+ [periplasm] + Nicotinamide [periplasm]. Nicotinamide transport by proton symport reversible, periplasmatic, no gene assigned.
- Nicotinamide [extracellular space] ⇌ Nicotinamide [periplasm]. Nicotinamide diffusion extracellular to periplasm, no gene assigned.
- Nitrosochloramphenicol [extracellular space] ⇌ Nitrosochloramphenicol [periplasm]. Nitrosochloramphenicol diffusion extracellular to periplasm, no gene assigned.
- Ammonium [periplasm] ⇌ Ammonium [cytosol]. Transport of Ammonium ion, periplasmatic, no gene assigned.
- Ammonium [extracellular space] ⇌ Ammonium [periplasm]. Ammonium diffusion extracellular to periplasm, no gene assigned.
- NMN [extracellular space] ⇌ NMN [periplasm]. NMN diffusion extracellular to periplasm, no gene assigned.
- NMN [periplasm] → NMN [cytosol]. NMN permease, periplasmatic, no gene assigned.
- Nitrite [extracellular space] ⇌ Nitrite [periplasm]. Nitrite diffusion extracellular to periplasm, no gene assigned.
- H+ [periplasm] + Nitrite [periplasm] → H+ [cytosol] + Nitrite [cytosol]. nitrite transport in via proton symport, irreversible, periplasmatic, no gene assigned.
- Nitrite [cytosol] + Nitrate [periplasm] → Nitrite [periplasm] + Nitrate [cytosol]. nitrate transport in via nitrite antiport, periplasmatic, no gene assigned.
- Nitrate [extracellular space] ⇌ Nitrate [periplasm]. Nitrate diffusion extracellular to periplasm, no gene assigned.
- ATP [cytosol] + H2O [cytosol] + Nitrate [periplasm] → ADP [cytosol] + H+ [cytosol] + Nitrate [cytosol] + phosphate [cytosol]. nitrate transport via ABC system, periplasmatic (EC 3.6.3.26), no gene assigned.
- H+ [periplasm] + Nitrate [periplasm] → H+ [cytosol] + Nitrate [cytosol]. nitrate transport in via proton symport, periplasmatic, no gene assigned.
- Nisoldipine (M5) Glucuronide [extracellular space] ⇌ Nisoldipine (M5) Glucuronide [periplasm]. Nisoldipine (M5) Glucuronide diffusion extracellular to periplasm, no gene assigned.
- H+ [periplasm] + Nisoldipine (M5) Glucuronide [periplasm] → H+ [cytosol] + Nisoldipine (M5) Glucuronide [cytosol]. Glucuronate transport in via proton symport Nisoldipine (M5) Glucuronide, periplasmatic, no gene assigned.
- Nisoldipine (M5) [cytosol] → Nisoldipine (M5) [periplasm]. beta-glucuronidase reaction product export Nisoldipine (M5), periplasmatic, no gene assigned.
- Nisoldipine (M5) [extracellular space] ⇌ Nisoldipine (M5) [periplasm]. Nisoldipine (M5) diffusion extracellular to periplasm, no gene assigned.
- Norverapamil Glucuronide [extracellular space] ⇌ Norverapamil Glucuronide [periplasm]. Norverapamil Glucuronide diffusion extracellular to periplasm, no gene assigned.
- H+ [periplasm] + Norverapamil Glucuronide [periplasm] → H+ [cytosol] + Norverapamil Glucuronide [cytosol]. Glucuronate transport in via proton symport Norverapamil Glucuronide, periplasmatic, no gene assigned.
- Norverapamil [extracellular space] ⇌ Norverapamil [periplasm]. Norverapamil diffusion extracellular to periplasm, no gene assigned.
- Nitrazepam, Benzalin, Neozepam [extracellular space] ⇌ Nitrazepam, Benzalin, Neozepam [periplasm]. Nitrazepam, Benzalin, Neozepam diffusion extracellular to periplasm, no gene assigned.
- N-Hydroxylated Phenacetin Glucuronide [extracellular space] ⇌ N-Hydroxylated Phenacetin Glucuronide [periplasm]. N-Hydroxylated Phenacetin Glucuronide diffusion extracellular to periplasm, no gene assigned.
- N-Hydroxylated Phenacetin Glucuronide [periplasm] + H+ [periplasm] → N-Hydroxylated Phenacetin Glucuronide [cytosol] + H+ [cytosol]. Glucuronate transport in via proton symport N-Hydroxylated Phenacetin Glucuronide, periplasmatic, no gene assigned.
- N-Hydroxylated Phenacetin [cytosol] → N-Hydroxylated Phenacetin [periplasm]. beta-glucuronidase reaction product export N-Hydroxylated Phenacetin, periplasmatic, no gene assigned.
- N-Hydroxylated Phenacetin [extracellular space] ⇌ N-Hydroxylated Phenacetin [periplasm]. N-Hydroxylated Phenacetin diffusion extracellular to periplasm, no gene assigned.
- O2 [periplasm] → O2 [cytosol]. O2 transport in via diffusion, periplasmatic, no gene assigned.
- O2 [extracellular space] ⇌ O2 [periplasm]. O2 diffusion extracellular to periplasm, no gene assigned.
- octadecanoate (n-C18:0) [extracellular space] ⇌ octadecanoate (n-C18:0) [periplasm]. octadecanoate (n-C18:0) diffusion extracellular to periplasm, no gene assigned.
- H+ [periplasm] + octadecanoate (n-C18:0) [periplasm] → H+ [cytosol] + octadecanoate (n-C18:0) [cytosol]. Octadecanoate transport via proton symport, periplasmatic, no gene assigned.
- O-Desmethylepigalantamine Glucuronide [extracellular space] ⇌ O-Desmethylepigalantamine Glucuronide [periplasm]. O-Desmethylepigalantamine Glucuronide diffusion extracellular to periplasm, no gene assigned.
- H+ [periplasm] + O-Desmethylepigalantamine Glucuronide [periplasm] → H+ [cytosol] + O-Desmethylepigalantamine Glucuronide [cytosol]. Glucuronate transport in via proton symport O-Desmethylepigalantamine Glucuronide, periplasmatic, no gene assigned.
- O-Desmethylepigalantamine [cytosol] → O-Desmethylepigalantamine [periplasm]. beta-glucuronidase reaction product export O-Desmethylepigalantamine, periplasmatic, no gene assigned.
- O-Desmethylepigalantamine [extracellular space] ⇌ O-Desmethylepigalantamine [periplasm]. O-Desmethylepigalantamine diffusion extracellular to periplasm, no gene assigned.
- O-Desmethylgalantamine Glucuronide [extracellular space] ⇌ O-Desmethylgalantamine Glucuronide [periplasm]. O-Desmethylgalantamine Glucuronide diffusion extracellular to periplasm, no gene assigned.
- H+ [periplasm] + O-Desmethylgalantamine Glucuronide [periplasm] → H+ [cytosol] + O-Desmethylgalantamine Glucuronide [cytosol]. Glucuronate transport in via proton symport O-Desmethylgalantamine Glucuronide, periplasmatic, no gene assigned.
- O-Desmethylgalantamine [cytosol] → O-Desmethylgalantamine [periplasm]. beta-glucuronidase reaction product export O-Desmethylgalantamine, periplasmatic, no gene assigned.
- O-Desmethylgalantamine [extracellular space] ⇌ O-Desmethylgalantamine [periplasm]. O-Desmethylgalantamine diffusion extracellular to periplasm, no gene assigned.
- Etravarine Monohydroxylated Glucuronide (M7) [extracellular space] ⇌ Etravarine Monohydroxylated Glucuronide (M7) [periplasm]. Etravarine Monohydroxylated Glucuronide (M7) diffusion extracellular to periplasm, no gene assigned.
- H+ [periplasm] + Etravarine Monohydroxylated Glucuronide (M7) [periplasm] → H+ [cytosol] + Etravarine Monohydroxylated Glucuronide (M7) [cytosol]. Glucuronate transport in via proton symport Etravarine Monohydroxylated Glucuronide (M7), periplasmatic, no gene assigned.
- Etravarine Monohydroxylated (M1, M2, M3) [cytosol] → Etravarine Monohydroxylated (M1, M2, M3) [periplasm]. beta-glucuronidase reaction product export Etravarine Monohydroxylated (M1  M2  M3), periplasmatic, no gene assigned.
- Etravarine Monohydroxylated (M1, M2, M3) [extracellular space] ⇌ Etravarine Monohydroxylated (M1, M2, M3) [periplasm]. Etravarine Monohydroxylated (M1, M2, M3) diffusion extracellular to periplasm, no gene assigned.
- Phenobarbital O-Glucuronide [extracellular space] ⇌ Phenobarbital O-Glucuronide [periplasm]. Phenobarbital O-Glucuronide diffusion extracellular to periplasm, no gene assigned.
- H+ [periplasm] + Phenobarbital O-Glucuronide [periplasm] → H+ [cytosol] + Phenobarbital O-Glucuronide [cytosol]. Glucuronate transport in via proton symport Phenobarbital O-Glucuronide, periplasmatic, no gene assigned.
- P-Hydroxyphenobarbital [cytosol] → P-Hydroxyphenobarbital [periplasm]. beta-glucuronidase reaction product export P-Hydroxyphenobarbital, periplasmatic, no gene assigned.
- P-Hydroxyphenobarbital [extracellular space] ⇌ P-Hydroxyphenobarbital [periplasm]. P-Hydroxyphenobarbital diffusion extracellular to periplasm, no gene assigned.
- oxalate(2-) [cytosol] → oxalate(2-) [periplasm]. Oxalate secretion by diffusion, periplasmatic, no gene assigned.
- oxalate(2-) [extracellular space] ⇌ oxalate(2-) [periplasm]. oxalate(2-) diffusion extracellular to periplasm, no gene assigned.
- phenylacetate [extracellular space] ⇌ phenylacetate [periplasm]. phenylacetate diffusion extracellular to periplasm, no gene assigned.
- H+ [periplasm] + phenylacetate [periplasm] ⇌ H+ [cytosol] + phenylacetate [cytosol]. phenylacetate transport in via proton symporter, periplasmatic, no gene assigned.
- Lead [extracellular space] ⇌ Lead [periplasm]. Lead diffusion extracellular to periplasm, no gene assigned.
- ATP [cytosol] + H2O [cytosol] + Lead [cytosol] → ADP [cytosol] + H+ [cytosol] + Lead [periplasm] + phosphate [cytosol]. Lead (Pb+2) ABC transporter, periplasmatic, no gene assigned.
- p-Cresol [extracellular space] ⇌ p-Cresol [periplasm]. p-Cresol diffusion extracellular to periplasm, no gene assigned.
- H+ [periplasm] + p-Cresol [periplasm] ⇌ H+ [cytosol] + p-Cresol [cytosol]. p-cresol transport via proton symport, periplasmatic, no gene assigned.
- Protoheme [extracellular space] ⇌ Protoheme [periplasm]. Protoheme diffusion extracellular to periplasm, no gene assigned.
- ATP [cytosol] + H2O [cytosol] + Protoheme [periplasm] → ADP [cytosol] + H+ [cytosol] + Protoheme [cytosol] + phosphate [cytosol]. Heme transport via ABC system, periplasmatic, no gene assigned.
- L-phenylalanine [extracellular space] ⇌ L-phenylalanine [periplasm]. L-phenylalanine diffusion extracellular to periplasm, no gene assigned.
- H+ [periplasm] + L-phenylalanine [periplasm] → H+ [cytosol] + L-phenylalanine [cytosol]. L-phenylalanine transport via proton symport, periplasmatic, no gene assigned.
- L-phenylalanine [periplasm] ⇌ L-phenylalanine [cytosol]. Transport of L-Phenylalanine  via Diffusion, periplasmatic, no gene assigned.
- 3-(3-Hydroxyphenyl)Propionate Glucuronide [extracellular space] ⇌ 3-(3-Hydroxyphenyl)Propionate Glucuronide [periplasm]. 3-(3-Hydroxyphenyl)Propionate Glucuronide diffusion extracellular to periplasm, no gene assigned.
- H+ [periplasm] + 3-(3-Hydroxyphenyl)Propionate Glucuronide [periplasm] → H+ [cytosol] + 3-(3-Hydroxyphenyl)Propionate Glucuronide [cytosol]. Glucuronate transport in via proton symport 3-(3-Hydroxyphenyl)Propionate Glucuronide, periplasmatic, no gene assigned.
- p-hydroxyphenylpropionic acid [cytosol] → p-hydroxyphenylpropionic acid [periplasm]. beta-glucuronidase reaction product export 3-(3-hydroxyphenyl)propionate, periplasmatic, no gene assigned.
- p-hydroxyphenylpropionic acid [extracellular space] ⇌ p-hydroxyphenylpropionic acid [periplasm]. p-hydroxyphenylpropionic acid diffusion extracellular to periplasm, no gene assigned.
- Phenacetin Glucuronide [extracellular space] ⇌ Phenacetin Glucuronide [periplasm]. Phenacetin Glucuronide diffusion extracellular to periplasm, no gene assigned.
- H+ [periplasm] + Phenacetin Glucuronide [periplasm] → H+ [cytosol] + Phenacetin Glucuronide [cytosol]. Glucuronate transport in via proton symport Phenacetin Glucuronide, periplasmatic, no gene assigned.
- Pimelate [extracellular space] ⇌ Pimelate [periplasm]. Pimelate diffusion extracellular to periplasm, no gene assigned.
- Pimelate [periplasm] ⇌ Pimelate [cytosol]. pimelate transport via diffusion, reversible, periplasmatic, no gene assigned.
- ATP [cytosol] + H2O [cytosol] + phosphate [periplasm] → ADP [cytosol] + H+ [cytosol] + 2 phosphate [cytosol]. phosphate transport via ABC system, periplasmatic, no gene assigned.
- H+ [periplasm] + phosphate [periplasm] → H+ [cytosol] + phosphate [cytosol]. PIt6b irreversible, periplasmatic, no gene assigned.
- 3 Sodium [periplasm] + phosphate [periplasm] → 3 Sodium [cytosol] + phosphate [cytosol]. PIt7ir, periplasmatic, no gene assigned.
- phosphate [extracellular space] ⇌ phosphate [periplasm]. hydrogenphosphate diffusion extracellular to periplasm, no gene assigned.
- (R)-Pantothenate [extracellular space] ⇌ (R)-Pantothenate [periplasm]. (R)-Pantothenate diffusion extracellular to periplasm, no gene assigned.
- Sodium [periplasm] + (R)-Pantothenate [periplasm] → Sodium [cytosol] + (R)-Pantothenate [cytosol]. Pantothenate sodium symporter, periplasmatic, no gene assigned.
- H+ [cytosol] + Propionate [cytosol] ⇌ H+ [periplasm] + Propionate [periplasm]. Propionate transport via proton symport reversible, periplasmatic, no gene assigned.
- Propionate [extracellular space] ⇌ Propionate [periplasm]. propionate diffusion extracellular to periplasm, no gene assigned.
- Diphosphate [cytosol] → Diphosphate [periplasm]. Diphosphate exporter, periplasmatic, no gene assigned.
- Diphosphate [extracellular space] ⇌ Diphosphate [periplasm]. Diphosphate diffusion extracellular to periplasm, no gene assigned.
- Phenylpropanoate [extracellular space] ⇌ Phenylpropanoate [periplasm]. Phenylpropanoate diffusion extracellular to periplasm, no gene assigned.
- H+ [periplasm] + Phenylpropanoate [periplasm] ⇌ H+ [cytosol] + Phenylpropanoate [cytosol]. 3-phenylpropionate transport via proton symport, reversible, periplasmatic, no gene assigned.
- Probenecid Acyl Beta-D-Glucuronide [extracellular space] ⇌ Probenecid Acyl Beta-D-Glucuronide [periplasm]. Probenecid Acyl Beta-D-Glucuronide diffusion extracellular to periplasm, no gene assigned.
- H+ [periplasm] + Probenecid Acyl Beta-D-Glucuronide [periplasm] → H+ [cytosol] + Probenecid Acyl Beta-D-Glucuronide [cytosol]. Glucuronate transport in via proton symport Probenecid Acyl Beta-D-Glucuronide, periplasmatic, no gene assigned.
- Probenecid [cytosol] → Probenecid [periplasm]. beta-glucuronidase reaction product export Probenecid, periplasmatic, no gene assigned.
- Probenecid [extracellular space] ⇌ Probenecid [periplasm]. Probenecid diffusion extracellular to periplasm, no gene assigned.
- Prontosil Glucuronide [extracellular space] ⇌ Prontosil Glucuronide [periplasm]. Prontosil Glucuronide diffusion extracellular to periplasm, no gene assigned.
- H+ [periplasm] + Prontosil Glucuronide [periplasm] → H+ [cytosol] + Prontosil Glucuronide [cytosol]. Glucuronate transport in via proton symport Prontosil Glucuronide, periplasmatic, no gene assigned.
- Prontosil [cytosol] → Prontosil [periplasm]. beta-glucuronidase reaction product export Prontosil, periplasmatic, no gene assigned.
- Prontosil [extracellular space] ⇌ Prontosil [periplasm]. Prontosil diffusion extracellular to periplasm, no gene assigned.
- Propranolol Glucuronide [extracellular space] ⇌ Propranolol Glucuronide [periplasm]. Propranolol Glucuronide diffusion extracellular to periplasm, no gene assigned.
- H+ [periplasm] + Propranolol Glucuronide [periplasm] → H+ [cytosol] + Propranolol Glucuronide [cytosol]. Glucuronate transport in via proton symport Propranolol Glucuronide, periplasmatic, no gene assigned.
- Propranolol [cytosol] → Propranolol [periplasm]. beta-glucuronidase reaction product export Propranolol, periplasmatic, no gene assigned.
- Propranolol [extracellular space] ⇌ Propranolol [periplasm]. Propranolol diffusion extracellular to periplasm, no gene assigned.
- L-proline [extracellular space] ⇌ L-proline [periplasm]. L-proline diffusion extracellular to periplasm, no gene assigned.
- L-proline [periplasm] ⇌ L-proline [cytosol]. Transport of Proline via Pat4, periplasmatic, no gene assigned.
- ATP [cytosol] + H2O [cytosol] + L-proline [periplasm] → ADP [cytosol] + H+ [cytosol] + phosphate [cytosol] + L-proline [cytosol]. L-proline transport via ABC system, periplasmatic, no gene assigned.
- H+ [periplasm] + L-proline [periplasm] → H+ [cytosol] + L-proline [cytosol]. L proline transport in via proton symport, periplasmatic, no gene assigned.
- Sodium [periplasm] + L-proline [periplasm] → Sodium [cytosol] + L-proline [cytosol]. Na+/Proline-L Symporter, periplasmatic, no gene assigned.
- Paroxetine Mii Glucuronide [extracellular space] ⇌ Paroxetine Mii Glucuronide [periplasm]. Paroxetine Mii Glucuronide diffusion extracellular to periplasm, no gene assigned.
- H+ [periplasm] + Paroxetine Mii Glucuronide [periplasm] → H+ [cytosol] + Paroxetine Mii Glucuronide [cytosol]. Glucuronate transport in via proton symport Paroxetine Mii Glucuronide, periplasmatic, no gene assigned.
- Paroxetine Mii [cytosol] → Paroxetine Mii [periplasm]. beta-glucuronidase reaction product export Paroxetine Mii, periplasmatic, no gene assigned.
- Paroxetine Mii [extracellular space] ⇌ Paroxetine Mii [periplasm]. Paroxetine Mii diffusion extracellular to periplasm, no gene assigned.
- Paroxetine Mi Glucuronide [extracellular space] ⇌ Paroxetine Mi Glucuronide [periplasm]. Paroxetine Mi Glucuronide diffusion extracellular to periplasm, no gene assigned.
- H+ [periplasm] + Paroxetine Mi Glucuronide [periplasm] → H+ [cytosol] + Paroxetine Mi Glucuronide [cytosol]. Glucuronate transport in via proton symport Paroxetine Mi Glucuronide, periplasmatic, no gene assigned.
- Paroxetine Mi [cytosol] → Paroxetine Mi [periplasm]. beta-glucuronidase reaction product export Paroxetine Mi, periplasmatic, no gene assigned.
- Paroxetine Mi [extracellular space] ⇌ Paroxetine Mi [periplasm]. Paroxetine Mi diffusion extracellular to periplasm, no gene assigned.
- pitavastatin-glucuronide [extracellular space] ⇌ pitavastatin-glucuronide [periplasm]. pitavastatin-glucuronide diffusion extracellular to periplasm, no gene assigned.
- H+ [periplasm] + pitavastatin-glucuronide [periplasm] → H+ [cytosol] + pitavastatin-glucuronide [cytosol]. Glucuronate transport in via proton symport pitavastatin-glucuronide, periplasmatic, no gene assigned.
- pitavastatin [cytosol] → pitavastatin [periplasm]. beta-glucuronidase reaction product export pitavastatin, periplasmatic, no gene assigned.
- pitavastatin [extracellular space] ⇌ pitavastatin [periplasm]. pitavastatin diffusion extracellular to periplasm, no gene assigned.
- pravastatin glucuronide [extracellular space] ⇌ pravastatin glucuronide [periplasm]. pravastatin glucuronide diffusion extracellular to periplasm, no gene assigned.
- H+ [periplasm] + pravastatin glucuronide [periplasm] → H+ [cytosol] + pravastatin glucuronide [cytosol]. Glucuronate transport in via proton symport pravastatin glucuronide, periplasmatic, no gene assigned.
- pravastatin [cytosol] → pravastatin [periplasm]. beta-glucuronidase reaction product export pravastatin, periplasmatic, no gene assigned.
- pravastatin [extracellular space] ⇌ pravastatin [periplasm]. pravastatin diffusion extracellular to periplasm, no gene assigned.
- Pyridoxamine [extracellular space] ⇌ Pyridoxamine [periplasm]. Pyridoxamine diffusion extracellular to periplasm, no gene assigned.
- ATP [cytosol] + H2O [cytosol] + Pyridoxamine [periplasm] → ADP [cytosol] + H+ [cytosol] + phosphate [cytosol] + Pyridoxamine [cytosol]. Pyridoxamine transport via ECF transporter, periplasmatic, no gene assigned.
- Pyridoxine [extracellular space] ⇌ Pyridoxine [periplasm]. Pyridoxine diffusion extracellular to periplasm, no gene assigned.
- ATP [cytosol] + H2O [cytosol] + Pyridoxine [periplasm] → ADP [cytosol] + H+ [cytosol] + phosphate [cytosol] + Pyridoxine [cytosol]. Pyridoxine transport via ECF transporter, periplasmatic, no gene assigned.
- Pyridoxal [extracellular space] ⇌ Pyridoxal [periplasm]. Pyridoxal diffusion extracellular to periplasm, no gene assigned.
- ATP [cytosol] + H2O [cytosol] + Pyridoxal [periplasm] → ADP [cytosol] + H+ [cytosol] + phosphate [cytosol] + Pyridoxal [cytosol]. Pyridoxal transport via ECF transporter, periplasmatic, no gene assigned.
- Lactam N-Glucuronide Of R406 [extracellular space] ⇌ Lactam N-Glucuronide Of R406 [periplasm]. Lactam N-Glucuronide Of R406 diffusion extracellular to periplasm, no gene assigned.
- H+ [periplasm] + Lactam N-Glucuronide Of R406 [periplasm] → H+ [cytosol] + Lactam N-Glucuronide Of R406 [cytosol]. Glucuronate transport in via proton symport Lactam N-Glucuronide Of R406, periplasmatic, no gene assigned.
- R406 [cytosol] → R406 [periplasm]. beta-glucuronidase reaction product export R406, periplasmatic, no gene assigned.
- R406 [extracellular space] ⇌ R406 [periplasm]. R406 diffusion extracellular to periplasm, no gene assigned.
- Glucuronide R529 [extracellular space] ⇌ Glucuronide R529 [periplasm]. Glucuronide R529 diffusion extracellular to periplasm, no gene assigned.
- H+ [periplasm] + Glucuronide R529 [periplasm] → H+ [cytosol] + Glucuronide R529 [cytosol]. Glucuronate transport in via proton symport Glucuronide R529, periplasmatic, no gene assigned.
- R529 [cytosol] → R529 [periplasm]. beta-glucuronidase reaction product export R529, periplasmatic, no gene assigned.
- R529 [extracellular space] ⇌ R529 [periplasm]. R529 diffusion extracellular to periplasm, no gene assigned.
- R788 (Fostamatinib) [extracellular space] ⇌ R788 (Fostamatinib) [periplasm]. R788 (Fostamatinib) diffusion extracellular to periplasm, no gene assigned.
- regorafenib-N-ß-glucuronide [extracellular space] ⇌ regorafenib-N-ß-glucuronide [periplasm]. regorafenib-N-?î?Ö-glucuronide diffusion extracellular to periplasm, no gene assigned.
- H+ [periplasm] + regorafenib-N-ß-glucuronide [periplasm] → H+ [cytosol] + regorafenib-N-ß-glucuronide [cytosol]. Glucuronate transport in via proton symport regorafenib-glucuronide, periplasmatic, no gene assigned.
- Regorafenib [cytosol] → Regorafenib [periplasm]. beta-glucuronidase reaction product export regorafenib, periplasmatic, no gene assigned.
- Regorafenib [extracellular space] ⇌ Regorafenib [periplasm]. Regorafenib diffusion extracellular to periplasm, no gene assigned.
- Repaglinide Acyl-Beta-D-Glucuronide [extracellular space] ⇌ Repaglinide Acyl-Beta-D-Glucuronide [periplasm]. Repaglinide Acyl-Beta-D-Glucuronide diffusion extracellular to periplasm, no gene assigned.
- H+ [periplasm] + Repaglinide Acyl-Beta-D-Glucuronide [periplasm] → H+ [cytosol] + Repaglinide Acyl-Beta-D-Glucuronide [cytosol]. Glucuronate transport in via proton symport Repaglinide Acyl-Beta-D-Glucuronide, periplasmatic, no gene assigned.
- Repaglinide [cytosol] → Repaglinide [periplasm]. beta-glucuronidase reaction product export Repaglinide, periplasmatic, no gene assigned.
- Repaglinide [extracellular space] ⇌ Repaglinide [periplasm]. Repaglinide diffusion extracellular to periplasm, no gene assigned.
- Riboflavin [extracellular space] ⇌ Riboflavin [periplasm]. Riboflavin diffusion extracellular to periplasm, no gene assigned.
- H+ [periplasm] + Riboflavin [periplasm] ⇌ H+ [cytosol] + Riboflavin [cytosol]. riboflavin transport in via proton symport reversible, periplasmatic, no gene assigned.
- D-ribose [extracellular space] ⇌ D-ribose [periplasm]. D-ribose diffusion extracellular to periplasm, no gene assigned.
- ATP [cytosol] + H2O [cytosol] + D-ribose [periplasm] → ADP [cytosol] + H+ [cytosol] + phosphate [cytosol] + D-ribose [cytosol]. D-ribose transport via ABC system, periplasmatic (EC 3.6.3.17), no gene assigned.
- ATP [cytosol] + H2O [cytosol] + D-ribose [cytosol] → ADP [cytosol] + H+ [cytosol] + phosphate [cytosol] + D-ribose [periplasm]. D-ribose transport out via ABC system, periplasmatic, no gene assigned.
- SKF 104557 Carbamyl Glucuronide [extracellular space] ⇌ SKF 104557 Carbamyl Glucuronide [periplasm]. SKF 104557 Carbamyl Glucuronide diffusion extracellular to periplasm, no gene assigned.
- H+ [periplasm] + SKF 104557 Carbamyl Glucuronide [periplasm] → H+ [cytosol] + SKF 104557 Carbamyl Glucuronide [cytosol]. Glucuronate transport in via proton symport SKF 104557 Carbamyl Glucuronide, periplasmatic, no gene assigned.
- SKF 104557 (N-Despropyl Ropinirole) [cytosol] → SKF 104557 (N-Despropyl Ropinirole) [periplasm]. beta-glucuronidase reaction product export SKF 104557  (N-Despropyl Ropinirole), periplasmatic, no gene assigned.
- SKF 104557 (N-Despropyl Ropinirole) [extracellular space] ⇌ SKF 104557 (N-Despropyl Ropinirole) [periplasm]. SKF 104557  (N-Despropyl Ropinirole) diffusion extracellular to periplasm, no gene assigned.
- SKF 96990 Glucuronide [extracellular space] ⇌ SKF 96990 Glucuronide [periplasm]. SKF 96990 Glucuronide diffusion extracellular to periplasm, no gene assigned.
- H+ [periplasm] + SKF 96990 Glucuronide [periplasm] → H+ [cytosol] + SKF 96990 Glucuronide [cytosol]. Glucuronate transport in via proton symport SKF 96990 Glucuronide, periplasmatic, no gene assigned.
- SKF 96990 [cytosol] → SKF 96990 [periplasm]. beta-glucuronidase reaction product export SKF 96990, periplasmatic, no gene assigned.
- SKF 96990 [extracellular space] ⇌ SKF 96990 [periplasm]. SKF 96990 diffusion extracellular to periplasm, no gene assigned.
- SKF 89124 Glucuronide [extracellular space] ⇌ SKF 89124 Glucuronide [periplasm]. SKF 89124 Glucuronide diffusion extracellular to periplasm, no gene assigned.
- H+ [periplasm] + SKF 89124 Glucuronide [periplasm] → H+ [cytosol] + SKF 89124 Glucuronide [cytosol]. Glucuronate transport in via proton symport SKF 89124 Glucuronide, periplasmatic, no gene assigned.
- Hydroxy Ropinirole [cytosol] → Hydroxy Ropinirole [periplasm]. beta-glucuronidase reaction product export Hydroxy Ropinirole, periplasmatic, no gene assigned.
- Hydroxy Ropinirole [extracellular space] ⇌ Hydroxy Ropinirole [periplasm]. Hydroxy Ropinirole diffusion extracellular to periplasm, no gene assigned.
- rosuvastatin-glucuronide [extracellular space] ⇌ rosuvastatin-glucuronide [periplasm]. rosuvastatin-glucuronide diffusion extracellular to periplasm, no gene assigned.
- H+ [periplasm] + rosuvastatin-glucuronide [periplasm] → H+ [cytosol] + rosuvastatin-glucuronide [cytosol]. Glucuronate transport in via proton symport rosuvastatin-glucuronide, periplasmatic, no gene assigned.
- rosuvastatin [cytosol] → rosuvastatin [periplasm]. beta-glucuronidase reaction product export rosuvastatin, periplasmatic, no gene assigned.
- rosuvastatin [extracellular space] ⇌ rosuvastatin [periplasm]. rosuvastatin diffusion extracellular to periplasm, no gene assigned.
- R-6-Hydroxywarfarin Glucuronate [extracellular space] ⇌ R-6-Hydroxywarfarin Glucuronate [periplasm]. R-6-Hydroxywarfarin Glucuronate diffusion extracellular to periplasm, no gene assigned.
- R-6-Hydroxywarfarin Glucuronate [periplasm] + H+ [periplasm] → R-6-Hydroxywarfarin Glucuronate [cytosol] + H+ [cytosol]. Glucuronate transport in via proton symport R-6-Hydroxywarfarin Glucuronate, periplasmatic, no gene assigned.
- R-6-Hydroxywarfarin [cytosol] → R-6-Hydroxywarfarin [periplasm]. beta-glucuronidase reaction product export R-6-Hydroxywarfarin, periplasmatic, no gene assigned.
- R-6-Hydroxywarfarin [extracellular space] ⇌ R-6-Hydroxywarfarin [periplasm]. R-6-Hydroxywarfarin diffusion extracellular to periplasm, no gene assigned.
- R-7-Hydroxy Warfarin Glucuronate [extracellular space] ⇌ R-7-Hydroxy Warfarin Glucuronate [periplasm]. R-7-Hydroxy Warfarin Glucuronate diffusion extracellular to periplasm, no gene assigned.
- R-7-Hydroxy Warfarin Glucuronate [periplasm] + H+ [periplasm] → R-7-Hydroxy Warfarin Glucuronate [cytosol] + H+ [cytosol]. Glucuronate transport in via proton symport R-7-Hydroxy Warfarin Glucuronate, periplasmatic, no gene assigned.
- R-7-Hydroxywarfarin [cytosol] → R-7-Hydroxywarfarin [periplasm]. beta-glucuronidase reaction product export R-7-Hydroxywarfarin, periplasmatic, no gene assigned.
- R-7-Hydroxywarfarin [extracellular space] ⇌ R-7-Hydroxywarfarin [periplasm]. R-7-Hydroxywarfarin diffusion extracellular to periplasm, no gene assigned.
- R-8-Hydroxywarfarin Glucuronate [extracellular space] ⇌ R-8-Hydroxywarfarin Glucuronate [periplasm]. R-8-Hydroxywarfarin Glucuronate diffusion extracellular to periplasm, no gene assigned.
- R-8-Hydroxywarfarin Glucuronate [periplasm] + H+ [periplasm] → R-8-Hydroxywarfarin Glucuronate [cytosol] + H+ [cytosol]. Glucuronate transport in via proton symport R-8-Hydroxywarfarin Glucuronate, periplasmatic, no gene assigned.
- R-8-Hydroxywarfarin [cytosol] → R-8-Hydroxywarfarin [periplasm]. beta-glucuronidase reaction product export R-8-Hydroxywarfarin, periplasmatic, no gene assigned.
- R-8-Hydroxywarfarin [extracellular space] ⇌ R-8-Hydroxywarfarin [periplasm]. R-8-Hydroxywarfarin diffusion extracellular to periplasm, no gene assigned.
- Salicin [extracellular space] ⇌ Salicin [periplasm]. Salicin diffusion extracellular to periplasm, no gene assigned.
- Phosphoenolpyruvate [cytosol] + Salicin [periplasm] → Pyruvate [cytosol] + Salicin 6-phosphate [cytosol]. salicin transport via PEP:Pyr PTS, periplasmatic, no gene assigned.
- D-glucitol [extracellular space] ⇌ D-glucitol [periplasm]. D-glucitol diffusion extracellular to periplasm, no gene assigned.
- Phosphoenolpyruvate [cytosol] + D-glucitol [periplasm] → Pyruvate [cytosol] + D-Sorbitol 6-phosphate [cytosol]. D sorbitol transport via PEPPyr PTS, periplasmatic, no gene assigned.
- Sb-611855 (Intermediate Of M3) [cytosol] → Sb-611855 (Intermediate Of M3) [periplasm]. beta-glucuronidase reaction product export Sb-611855 (Intermediate Of M3), periplasmatic, no gene assigned.
- Sb-611855 (Intermediate Of M3) [extracellular space] ⇌ Sb-611855 (Intermediate Of M3) [periplasm]. Sb-611855 (Intermediate Of M3) diffusion extracellular to periplasm, no gene assigned.
- Sb_Y (Intermediate Of M4) [cytosol] → Sb_Y (Intermediate Of M4) [periplasm]. beta-glucuronidase reaction product export Sb_Y (Intermediate Of M4), periplasmatic, no gene assigned.
- Sb_Y (Intermediate Of M4) [extracellular space] ⇌ Sb_Y (Intermediate Of M4) [periplasm]. Sb_Y (Intermediate Of M4) diffusion extracellular to periplasm, no gene assigned.
- SCH 488128 [extracellular space] ⇌ SCH 488128 [periplasm]. SCH 488128 diffusion extracellular to periplasm, no gene assigned.
- H+ [periplasm] + SCH 488128 [periplasm] → H+ [cytosol] + SCH 488128 [cytosol]. Glucuronate transport in via proton symport SCH 488128, periplasmatic, no gene assigned.
- SCH 57871 Glucuronide [extracellular space] ⇌ SCH 57871 Glucuronide [periplasm]. SCH 57871 Glucuronide diffusion extracellular to periplasm, no gene assigned.